One subsystem of AGORA2 Escherichia coli O111 H8 str CVM9634, a genome-scale metabolic model of Escherichia coli O111 H8 str CVM9634, version 2.01: 28 reactions and 22 genes.

1. 5-dehydro-D-gluconate reductase, EC 1.1.1.69
   5-Dehydro-D-gluconate + H+ + NADPH <=> D-gluconate + NADP+  (cytosol)

2. gluconokinase, EC 2.7.1.12
   ATP + D-gluconate => 6-Phospho-D-gluconate + ADP + H+  (cytosol)
   Genes: BC62_RS20365

3. 6-phosphogluconate dehydratase, EC 4.2.1.12
   6-Phospho-D-gluconate => 2-Dehydro-3-deoxy-D-gluconate 6-phosphate + H2O  (cytosol)
   Genes: 1165944.3.1308_2.peg

4. 2-dehydro-3-deoxy-phosphogluconate aldolase, EC 4.1.2.14
   2-Dehydro-3-deoxy-D-gluconate 6-phosphate => Glyceraldehyde 3-phosphate + Pyruvate  (cytosol)

5. 2-Deoxy-D-ribose-5-phosphate acetaldehyde-lyase, EC 4.1.2.4
   2-deoxy-D-ribose 5-phosphate(2-) <=> Acetaldehyde + Glyceraldehyde 3-phosphate  (cytosol)
   Genes: BC62_RS01430

6. Transaldolase, EC 2.2.1.2
   Glyceraldehyde 3-phosphate + Sedoheptulose 7-phosphate <=> D-Erythrose 4-phosphate + D-Fructose 6-phosphate  (cytosol)
   Genes: 1165944.3.254_41.peg or 1165944.3.2926_41.peg

7. Sedoheptulose 1,7-bisphosphate D-glyceraldehyde-3-phosphate-lyase, EC 4.1.2.13
   Sedoheptulose 1,7-bisphosphate <=> Dihydroxyacetone phosphate + D-Erythrose 4-phosphate  (cytosol)
   Genes: (BC62_RS09985 or BC62_RS35555) or BC62_RS15635

8. Transketolase, EC 2.2.1.1
   D-Erythrose 4-phosphate + D-xylulose 5-phosphate(2-) <=> D-Fructose 6-phosphate + Glyceraldehyde 3-phosphate  (cytosol)
   Genes: 1165944.3.1928_42.peg or 1165944.3.2925_42.peg

9. Transketolase, EC 2.2.1.1
   alpha-D-Ribose 5-phosphate + D-xylulose 5-phosphate(2-) <=> Glyceraldehyde 3-phosphate + Sedoheptulose 7-phosphate  (cytosol)
   Genes: 1165944.3.1928_42.peg or 1165944.3.2925_42.peg

10. ATPSedoheptulose 7-phosphate 1-phosphotransferase, EC 2.7.1.11
   ATP + Sedoheptulose 7-phosphate => ADP + H+ + Sedoheptulose 1,7-bisphosphate  (cytosol)
   Genes: BC62_RS17255

11. Phosphogluconate Dehydrogenase, EC 1.1.1.351, 1.1.1.44
   6-Phospho-D-gluconate + NADP+ => CO2 + NADPH + D-ribulose 5-phosphate(2-)  (cytosol)
   Genes: 1165944.3.3223_18.peg

12. Ribulose 5-Phosphate 3-Epimerase, EC 5.1.3.1
   D-ribulose 5-phosphate(2-) <=> D-xylulose 5-phosphate(2-)  (cytosol)
   Genes: BC62_RS20100

13. Ribose-5-Phosphate Isomerase, EC 5.3.1.6
   alpha-D-Ribose 5-phosphate <=> D-ribulose 5-phosphate(2-)  (cytosol)
   Genes: 1165944.3.2445_40.peg

14. Deoxyribokinase, EC 2.7.1.15
   ATP + 2-deoxy-D-ribose => 2-deoxy-D-ribose 5-phosphate(2-) + ADP + H+  (cytosol)
   Genes: BC62_RS26435

15. 2-Deoxy-D-Ribose 1-Phosphate 1, 5-Phosphomutase Ec:5.4.2.7
   2-Deoxy-D-ribose 1-phosphate <=> 2-deoxy-D-ribose 5-phosphate(2-)  (cytosol)
   Genes: BC62_RS01420

16. beta-D-Glucose-6-phosphateNADP+ 1-oxoreductase, EC 1.1.1.49
   beta-D-glucose 6-phosphate + NADP+ <=> 6-phospho-D-glucono-1,5-lactone + H+ + NADPH  (cytosol)
   Genes: 1165944.3.1307_46.peg

17. 6-Phosphogluconolactonase, EC 3.1.1.31
   6-phospho-D-glucono-1,5-lactone + H2O => 6-Phospho-D-gluconate + H+  (cytosol)
   Genes: 1165944.3.4930_32.peg

18. glucose 6-phosphate dehydrogenase
   D-Glucose 6-phosphate + NADP+ => 6-phospho-D-glucono-1,5-lactone + H+ + NADPH  (cytosol)
   Genes: 1165944.3.1307_46.peg

19. Glucose dehydrogenase (ubiquinone-8 as acceptor), periplasmatic
   D-glucose [periplasm] + H2O [periplasm] + Ubiquinone-8 [cytosol] => D-gluconate [periplasm] + H+ [periplasm] + Ubiquinol-8 [cytosol]

20. beta-D-Glucose:quinone 1-oxoreductase (menaquinone)
   beta D-glucose + Menaquinone 8 <=> Gluconolactone + Menaquinol 8  (cytosol)
   Genes: 1165944.3.86_17.peg

21. beta-D-Glucose:quinone 1-oxoreductase (ubiquinone), irreversible
   beta D-glucose + Ubiquinone-8 => Gluconolactone + Ubiquinol-8  (cytosol)
   Genes: 1165944.3.86_17.peg

22. L-idonate 5-dehydrogenase, EC 1.1.1.264
   5-Dehydro-D-gluconate + H+ + NADH <=> L-Idonate + NAD+  (cytosol)

23. Phosphopentomutase, EC 5.4.2.-, 5.4.2.2, 5.4.2.7
   alpha-D-Ribose 1-phosphate <=> alpha-D-Ribose 5-phosphate  (cytosol)
   Genes: BC62_RS01420

24. Phosphoribosylpyrophosphate Synthetase, EC 2.7.6.1
   ATP + alpha-D-Ribose 5-phosphate <=> AMP + H+ + 5-Phospho-alpha-D-ribose 1-diphosphate  (cytosol)
   Genes: BC62_RS14565

25. Ribokinase, EC 2.7.1.15
   ATP + D-ribose => ADP + H+ + alpha-D-Ribose 5-phosphate  (cytosol)
   Genes: BC62_RS26435

26. D-Ribulokinase, EC 2.7.1.47
   ATP + D-ribulose => ADP + H+ + D-ribulose 5-phosphate(2-)  (cytosol)
   Genes: BC62_RS00705

27. L-ribulokinase (L-ribulose), EC 2.7.1.16
   ATP + L-Ribulose => ADP + H+ + L-Ribulose 5-phosphate  (cytosol)
   Genes: BC62_RS00705

28. Xylulokinase, EC 2.7.1.17
   ATP + D-xylulose => ADP + H+ + D-xylulose 5-phosphate(2-)  (cytosol)
   Genes: BC62_RS12120

Subsystem: Pentose phosphate pathway